A KEGG organism pathway
Organism: Alicycliphilus denitrificans K601 (Prokaryotes > Bacteria > Betaproteobacteria > Alicycliphilus)
Projected from a reference pathway through KEGG orthologs, so not all of it need apply to this organism.
Only part of this genome's gene assignments is listed here.

[Reactions]
- L-Tyrosine => L-Tyrosyl-tRNA(Tyr). ATP + L-Tyrosine + tRNA(Tyr) <=> AMP + Diphosphate + L-Tyrosyl-tRNA(Tyr) (R02918, EC 6.1.1.1). Catalysed by tyrosyl-tRNA synthetase: Alide2_0668.
- L-Alanine => L-Alanyl-tRNA. ATP + L-Alanine + tRNA(Ala) <=> AMP + Diphosphate + L-Alanyl-tRNA (R03038, EC 6.1.1.7). Catalysed by alanyl-tRNA synthetase: Alide2_2899.
- L-Arginine => L-Arginyl-tRNA(Arg). ATP + L-Arginine + tRNA(Arg) <=> AMP + Diphosphate + L-Arginyl-tRNA(Arg) (R03646, EC 6.1.1.19). Catalysed by arginyl-tRNA synthetase: Alide2_4439.
- L-Asparaginyl-tRNA(Asn) => L-Aspartyl-tRNA(Asn). L-Asparaginyl-tRNA(Asn) + L-Glutamate + Orthophosphate + ADP <=> L-Aspartyl-tRNA(Asn) + L-Glutamine + ATP + H2O (R04212, EC 6.3.5.6). Catalysed by aspartyl-tRNA(Asn)/glutamyl-tRNA(Gln) amidotransferase subunit A: Alide2_0242, Alide2_0319, Alide2_0936, Alide2_3471; aspartyl-tRNA(Asn)/glutamyl-tRNA(Gln) amidotransferase subunit B: Alide2_0318; aspartyl-tRNA(Asn)/glutamyl-tRNA(Gln) amidotransferase subunit C: Alide2_0320.
- L-Cysteine => L-Cysteinyl-tRNA(Cys). ATP + L-Cysteine + tRNA(Cys) <=> AMP + Diphosphate + L-Cysteinyl-tRNA(Cys) (R03650, EC 6.1.1.16). Catalysed by cysteinyl-tRNA synthetase: Alide2_2310.
- L-Glutamine => Glutaminyl-tRNA. ATP + L-Glutamine + tRNA(Gln) <=> AMP + Diphosphate + Glutaminyl-tRNA (R03652, EC 6.1.1.18). Catalysed by glutaminyl-tRNA synthetase: Alide2_2284.
- Glutaminyl-tRNA => L-Glutamyl-tRNA(Gln). Glutaminyl-tRNA + L-Glutamate + Orthophosphate + ADP <=> L-Glutamyl-tRNA(Gln) + L-Glutamine + ATP + H2O (R03905, EC 6.3.5.7). Catalysed by aspartyl-tRNA(Asn)/glutamyl-tRNA(Gln) amidotransferase subunit A: Alide2_0242, Alide2_0319, Alide2_0936, Alide2_3471; aspartyl-tRNA(Asn)/glutamyl-tRNA(Gln) amidotransferase subunit B: Alide2_0318; aspartyl-tRNA(Asn)/glutamyl-tRNA(Gln) amidotransferase subunit C: Alide2_0320.
- Glycine => Glycyl-tRNA(Gly). ATP + Glycine + tRNA(Gly) <=> AMP + Diphosphate + Glycyl-tRNA(Gly) (R03654, EC 6.1.1.14). Catalysed by glycyl-tRNA synthetase alpha chain: Alide2_0597; glycyl-tRNA synthetase beta chain: Alide2_0598.
- L-Histidine => L-Histidyl-tRNA(His). ATP + L-Histidine + tRNA(His) <=> AMP + Diphosphate + L-Histidyl-tRNA(His) (R03655, EC 6.1.1.21). Catalysed by histidyl-tRNA synthetase: Alide2_1412.
- L-Isoleucine => L-Isoleucyl-tRNA(Ile). ATP + L-Isoleucine + tRNA(Ile) <=> AMP + Diphosphate + L-Isoleucyl-tRNA(Ile) (R03656, EC 6.1.1.5). Catalysed by isoleucyl-tRNA synthetase: Alide2_3721.
- L-Leucine => L-Leucyl-tRNA. ATP + L-Leucine + tRNA(Leu) <=> AMP + Diphosphate + L-Leucyl-tRNA (R03657, EC 6.1.1.4). Catalysed by leucyl-tRNA synthetase: Alide2_4464.
- L-Lysine => L-Lysyl-tRNA. ATP + L-Lysine + tRNA(Lys) <=> AMP + Diphosphate + L-Lysyl-tRNA (R03658, EC 6.1.1.6). Catalysed by lysyl-tRNA synthetase, class II: Alide2_1287.
- L-Methionine => L-Methionyl-tRNA. ATP + L-Methionine + tRNA(Met) <=> AMP + Diphosphate + L-Methionyl-tRNA (R03659, EC 6.1.1.10). Catalysed by methionyl-tRNA synthetase: Alide2_1030.
- L-Methionyl-tRNA + 10-Formyltetrahydrofolate <=> Tetrahydrofolate + N-Formylmethionyl-tRNA (R03940, EC 2.1.2.9). Catalysed by methionyl-tRNA formyltransferase: Alide2_4612.
- L-Phenylalanine => L-Phenylalanyl-tRNA(Phe). ATP + L-Phenylalanine + tRNA(Phe) <=> AMP + Diphosphate + L-Phenylalanyl-tRNA(Phe) (R03660, EC 6.1.1.20). Catalysed by phenylalanyl-tRNA synthetase alpha chain: Alide2_2826; phenylalanyl-tRNA synthetase beta chain: Alide2_2825.
- L-Proline => L-Prolyl-tRNA(Pro). ATP + L-Proline + tRNA(Pro) <=> AMP + Diphosphate + L-Prolyl-tRNA(Pro) (R03661, EC 6.1.1.15). Catalysed by prolyl-tRNA synthetase: Alide2_0894.
- L-Serine => L-Seryl-tRNA(Ser). ATP + L-Serine + tRNA(Ser) <=> AMP + Diphosphate + L-Seryl-tRNA(Ser) (R03662, EC 6.1.1.11). Catalysed by seryl-tRNA synthetase: Alide2_1075.
- L-Threonine => L-Threonyl-tRNA(Thr). ATP + L-Threonine + tRNA(Thr) <=> AMP + Diphosphate + L-Threonyl-tRNA(Thr) (R03663, EC 6.1.1.3). Catalysed by threonyl-tRNA synthetase: Alide2_2830.
- L-Tryptophan => L-Tryptophanyl-tRNA(Trp). ATP + L-Tryptophan + tRNA(Trp) <=> AMP + Diphosphate + L-Tryptophanyl-tRNA(Trp) (R03664, EC 6.1.1.2). Catalysed by tryptophanyl-tRNA synthetase: Alide2_1094.
- L-Valine => L-Valyl-tRNA(Val). ATP + L-Valine + tRNA(Val) <=> AMP + Diphosphate + L-Valyl-tRNA(Val) (R03665, EC 6.1.1.9). Catalysed by valyl-tRNA synthetase: Alide2_1639.
- L-Aspartate => L-Aspartyl-tRNA(Asp). tRNA(Asp) + L-Aspartate + ATP <=> L-Aspartyl-tRNA(Asp) + Diphosphate + AMP (R05577, EC 6.1.1.12). Catalysed by aspartyl-tRNA synthetase: Alide2_0923.
- L-Glutamate => L-Glutamyl-tRNA(Glu). tRNA(Glu) + L-Glutamate + ATP <=> L-Glutamyl-tRNA(Glu) + Diphosphate + AMP (R05578, EC 6.1.1.17). Catalysed by glutamyl-tRNA synthetase: Alide2_3411.
- L-Serine => L-Seryl-tRNA(Sec). ATP + L-Serine + tRNA(Sec) <=> AMP + Diphosphate + L-Seryl-tRNA(Sec) (R08218, EC 6.1.1.11). Catalysed by seryl-tRNA synthetase: Alide2_1075.

[Other genes on the map]
- Alide2_R0043: tRNA-Glu [K14224]
- Alide2_R0060: tRNA-Ile [K14227]
- Alide2_R0002: tRNA-Tyr [K14236]

Name of this pathway: Aminoacyl-tRNA biosynthesis - Alicycliphilus denitrificans K601
KEGG pathway adk00970
Class: Genetic Information Processing > Translation
